AGORA2 Helicobacter pylori UM034: Fatty acid synthesis
Organism: Helicobacter pylori UM034
99 reactions and 6 genes.
Reactions are grouped by the subsystem they have in other AGORA2 strains.

1. 2-methylpropionyl-ACPmalonyl-[acyl-carrier-protein] C-acyltransferase (decarboxylating) (3OAS2M3), EC 2.3.1.41
   2-methylpropionyl-ACP,isobutyryl-ACP + H+ + Malonyl-[acyl-carrier protein] -> 4-methyl-3-oxo-pentanoyl-ACP + acyl carrier protein + CO2  (cytoplasm)
   Genes: H267_RS0105085 and H267_RS0105465

2. 4-methyl-3-oxo-pentanoyl-ACPNADP+ oxidoreductase (3OAR4M5), EC 1.1.1.100
   4-methyl-3-oxo-pentanoyl-ACP + H+ + NADPH <-> 4-methyl-3-hydroxy-pentanoyl-ACP + NADP+  (cytoplasm)
   Genes: H267_RS0105480 or H267_RS0101630

3. 3-methylbutanoyl-ACPmalonyl-[acyl-carrier-protein] C-acyltransferase (decarboxylating) (3OAS3M4), EC 2.3.1.41
   3-methylbutanoyl-ACP,isovaleryl-ACP + H+ + Malonyl-[acyl-carrier protein] -> 5-methyl-3-oxo-hexanoyl-ACP + acyl carrier protein + CO2  (cytoplasm)
   Genes: H267_RS0105465 and H267_RS0105085

4. 5-methyl-3-oxo-hexanoyl-ACPNADP+ oxidoreductase (3OAR5M6), EC 1.1.1.100
   5-methyl-3-oxo-hexanoyl-ACP + H+ + NADPH <-> 5-methyl-3-hydroxy-hexanoyl-ACP + NADP+  (cytoplasm)
   Genes: H267_RS0101630 or H267_RS0105480

5. 5-methyl-3-hydroxy-hexanoyl-ACP hydro-lyase (3HAD5M6), EC 4.2.1.59
   5-methyl-3-hydroxy-hexanoyl-ACP -> 5-methyl-trans-hex-2-enoyl-ACP + H2O  (cytoplasm)

6. 5-methyl-trans-hex-2-enoyl-ACPNAD+ oxidoreductase (A-specific) (EAR5M6x), EC 1.3.1.9
   5-methyl-trans-hex-2-enoyl-ACP + H+ + NADH -> 5-methyl-hexanoyl-ACP + NAD+  (cytoplasm)
   Genes: H267_RS0105120

7. 5-methyl-hexanoyl-ACPmalonyl-[acyl-carrier-protein] C-acyltransferase (decarboxylating) (3OAS5M6), EC 2.3.1.41
   5-methyl-hexanoyl-ACP + H+ + Malonyl-[acyl-carrier protein] -> 7-methyl-3-oxo-octanoyl-ACP + acyl carrier protein + CO2  (cytoplasm)
   Genes: H267_RS0105465 and H267_RS0105085

8. 7-methyl-3-oxo-octanoyl-ACPNADP+ oxidoreductase (3OAR7M8), EC 1.1.1.100
   7-methyl-3-oxo-octanoyl-ACP + H+ + NADPH <-> 7-methyl-3-hydroxy-octanoyl-ACP + NADP+  (cytoplasm)
   Genes: H267_RS0105480 or H267_RS0101630

9. 7-methyl-3-hydroxy-octanoyl-ACP hydro-lyase (3HAD7M8), EC 4.2.1.59
   7-methyl-3-hydroxy-octanoyl-ACP -> 7-methyl-trans-oct-2-enoyl-ACP + H2O  (cytoplasm)

10. 7-methyl-trans-oct-2-enoyl-ACPNAD+ oxidoreductase (A-specific) (EAR7M8x), EC 1.3.1.9
   7-methyl-trans-oct-2-enoyl-ACP + H+ + NADH -> 7-methyl-octanoyl-ACP + NAD+  (cytoplasm)
   Genes: H267_RS0105120

11. 7-methyl-octanoyl-ACPmalonyl-[acyl-carrier-protein] C-acyltransferase (decarboxylating) (3OAS7M8), EC 2.3.1.41
   7-methyl-octanoyl-ACP + H+ + Malonyl-[acyl-carrier protein] -> 9-methyl-3-oxo-decanoyl-ACP + acyl carrier protein + CO2  (cytoplasm)
   Genes: H267_RS0105085 and H267_RS0105465

12. 9-methyl-3-oxo-decanoyl-ACPNADP+ oxidoreductase (3OAR9M10), EC 1.1.1.100
   9-methyl-3-oxo-decanoyl-ACP + H+ + NADPH <-> 9-methyl-3-hydroxy-decanoyl-ACP + NADP+  (cytoplasm)
   Genes: H267_RS0101630 or H267_RS0105480

13. 9-methyl-3-hydroxy-decanoyl-ACP hydro-lyase (3HAD9M10), EC 4.2.1.59
   9-methyl-3-hydroxy-decanoyl-ACP -> 9-methyl-trans-dec-2-enoyl-ACP + H2O  (cytoplasm)

14. 9-methyl-trans-dec-2-enoyl-ACPNAD+ oxidoreductase (A-specific) (EAR9M10x), EC 1.3.1.9
   9-methyl-trans-dec-2-enoyl-ACP + H+ + NADH -> 9-methyl-decanoyl-ACP + NAD+  (cytoplasm)
   Genes: H267_RS0105120

15. 9-methyl-decanoyl-ACPmalonyl-[acyl-carrier-protein] C-acyltransferase (decarboxylating) (3OAS9M10), EC 2.3.1.41
   9-methyl-decanoyl-ACP + H+ + Malonyl-[acyl-carrier protein] -> 11-methyl-3-oxo-dodecanoyl-ACP + acyl carrier protein + CO2  (cytoplasm)
   Genes: H267_RS0105085 and H267_RS0105465

16. 11-methyl-3-oxo-dodecanoyl-ACPNADP+ oxidoreductase (3OAR11M12), EC 1.1.1.100
   11-methyl-3-oxo-dodecanoyl-ACP + H+ + NADPH <-> 11-methyl-3-hydroxy-dodecanoyl-ACP + NADP+  (cytoplasm)
   Genes: H267_RS0105480 or H267_RS0101630

17. 11-methyl-3-hydroxy-dodecanoyl-ACP hydro-lyase (3HAD11M12), EC 4.2.1.59
   11-methyl-3-hydroxy-dodecanoyl-ACP -> 11-methyl-trans-dodec-2-enoyl-ACP + H2O  (cytoplasm)

18. 11-methyl-trans-dodec-2-enoyl-ACPNAD+ oxidoreductase (A-specific) (EAR11M12x), EC 1.3.1.9
   11-methyl-trans-dodec-2-enoyl-ACP + H+ + NADH -> 11-methyl-dodecanoyl-ACP + NAD+  (cytoplasm)
   Genes: H267_RS0105120

19. 11-methyl-dodecanoyl-ACPmalonyl-[acyl-carrier-protein] C-acyltransferase (decarboxylating) (3OAS11M12), EC 2.3.1.41
   11-methyl-dodecanoyl-ACP + H+ + Malonyl-[acyl-carrier protein] -> 13-methyl-3-oxo-tetra-decanoyl-ACP + acyl carrier protein + CO2  (cytoplasm)
   Genes: H267_RS0105085 and H267_RS0105465

20. 13-methyl-3-oxo-tetra-decanoyl-ACPNADP+ oxidoreductase (3OAR13M14), EC 1.1.1.100
   13-methyl-3-oxo-tetra-decanoyl-ACP + H+ + NADPH <-> 13-methyl-3-hydroxy-tetra-decanoyl-ACP + NADP+  (cytoplasm)
   Genes: H267_RS0105480 or H267_RS0101630

21. 13-methyl-3-hydroxy-tetra-decanoyl-ACP hydro-lyase (3HAD13M14), EC 4.2.1.59
   13-methyl-3-hydroxy-tetra-decanoyl-ACP -> 13-methyl-trans-tetra-dec-2-enoyl-ACP + H2O  (cytoplasm)

22. 13-methyl-trans-tetra-dec-2-enoyl-ACPNAD+ oxidoreductase (A-specific) (EAR13M14x), EC 1.3.1.9
   13-methyl-trans-tetra-dec-2-enoyl-ACP + H+ + NADH -> 13-methyl-tetra-decanoyl-ACP + NAD+  (cytoplasm)
   Genes: H267_RS0105120

23. 13-methyl-tetra-decanoyl-ACPmalonyl-[acyl-carrier-protein] C-acyltransferase (decarboxylating) (3OAS13M14), EC 2.3.1.41
   13-methyl-tetra-decanoyl-ACP + H+ + Malonyl-[acyl-carrier protein] -> 15-methyl-3-oxo-hexa-decanoyl-ACP + acyl carrier protein + CO2  (cytoplasm)
   Genes: H267_RS0105085 and H267_RS0105465

24. 15-methyl-3-oxo-hexa-decanoyl-ACPNADP+ oxidoreductase (3OAR15M16), EC 1.1.1.100
   15-methyl-3-oxo-hexa-decanoyl-ACP + H+ + NADPH <-> 15-methyl-3-hydroxy-hexa-decanoyl-ACP + NADP+  (cytoplasm)
   Genes: H267_RS0101630 or H267_RS0105480

25. 15-methyl-3-hydroxy-hexa-decanoyl-ACP hydro-lyase (3HAD15M16), EC 4.2.1.59
   15-methyl-3-hydroxy-hexa-decanoyl-ACP -> 15-methyl-trans-hexa-dec-2-enoyl-ACP + H2O  (cytoplasm)

26. 15-methyl-trans-hexa-dec-2-enoyl-ACPNAD+ oxidoreductase (A-specific) (EAR15M16x), EC 1.3.1.9
   15-methyl-trans-hexa-dec-2-enoyl-ACP + H+ + NADH -> 15-methyl-hexa-decanoyl-ACP + NAD+  (cytoplasm)
   Genes: H267_RS0105120

27. 4-methyl-3-oxo-hexanoyl-ACPmalonyl-[acyl-carrier-protein] C-acyltransferase (decarboxylating) (3OAS4M3O6), EC 2.3.1.41
   2-methylbutanoyl-ACP,2-methylbutyryl-ACP + H+ + Malonyl-[acyl-carrier protein] -> 4-methyl-3-oxo-hexanoyl-ACP + acyl carrier protein + CO2  (cytoplasm)
   Genes: H267_RS0105465 and H267_RS0105085

28. 4-methyl-3-oxo-hexanoyl-ACPNADP+ oxidoreductase (3OAR4M6), EC 1.1.1.100
   4-methyl-3-oxo-hexanoyl-ACP + H+ + NADPH <-> 4-methyl-3-hydroxy-hexanoyl-ACP + NADP+  (cytoplasm)
   Genes: H267_RS0101630 or H267_RS0105480

29. 4-methyl-3-hydroxy-hexanoyl-ACP hydro-lyase (3HAD4M6), EC 4.2.1.59
   4-methyl-3-hydroxy-hexanoyl-ACP -> 4-methyl-trans-hex-2-enoyl-ACP + H2O  (cytoplasm)

30. 4-methyl-trans-hex-2-enoyl-ACPNAD+ oxidoreductase (A-specific) (EAR4M6x), EC 1.3.1.9
   4-methyl-trans-hex-2-enoyl-ACP + H+ + NADH -> 4-methyl-hexanoyl-ACP + NAD+  (cytoplasm)
   Genes: H267_RS0105120

31. 4-methyl-hexanoyl-ACPmalonyl-[acyl-carrier-protein] C-acyltransferase (decarboxylating) (3OAS4M6), EC 2.3.1.41
   4-methyl-hexanoyl-ACP + H+ + Malonyl-[acyl-carrier protein] -> 6-methyl-3-oxo-octanoyl-ACP + acyl carrier protein + CO2  (cytoplasm)
   Genes: H267_RS0105085 and H267_RS0105465

32. 6-methyl-3-oxo-octanoyl-ACPNADP+ oxidoreductase (3OAR6M8), EC 1.1.1.100
   6-methyl-3-oxo-octanoyl-ACP + H+ + NADPH <-> 6-methyl-3-hydroxy-octanoyl-ACP + NADP+  (cytoplasm)
   Genes: H267_RS0105480 or H267_RS0101630

33. 6-methyl-3-hydroxy-octanoyl-ACP hydro-lyase (3HAD6M8), EC 4.2.1.59
   6-methyl-3-hydroxy-octanoyl-ACP -> 6-methyl-trans-oct-2-enoyl-ACP + H2O  (cytoplasm)

34. 6-methyl-trans-oct-2-enoyl-ACPNAD+ oxidoreductase (A-specific) (EAR6M8x), EC 1.3.1.9
   6-methyl-trans-oct-2-enoyl-ACP + H+ + NADH -> 6-methyl-octanoyl-ACP + NAD+  (cytoplasm)
   Genes: H267_RS0105120

35. 6-methyl-octanoyl-ACPmalonyl-[acyl-carrier-protein] C-acyltransferase (decarboxylating) (3OAS6M8), EC 2.3.1.41
   6-methyl-octanoyl-ACP + H+ + Malonyl-[acyl-carrier protein] -> 8-methyl-3-oxo-decanoyl-ACP + acyl carrier protein + CO2  (cytoplasm)
   Genes: H267_RS0105465 and H267_RS0105085

36. 8-methyl-3-oxo-decanoyl-ACPNADP+ oxidoreductase (3OAR8M10), EC 1.1.1.100
   8-methyl-3-oxo-decanoyl-ACP + H+ + NADPH <-> 8-methyl-3-hydroxy-decanoyl-ACP + NADP+  (cytoplasm)
   Genes: H267_RS0105480 or H267_RS0101630

37. 8-methyl-3-hydroxy-decanoyl-ACP hydro-lyase (3HAD8M10), EC 4.2.1.59
   8-methyl-3-hydroxy-decanoyl-ACP -> 8-methyl-trans-dec-2-enoyl-ACP + H2O  (cytoplasm)

38. 8-methyl-trans-dec-2-enoyl-ACPNAD+ oxidoreductase (A-specific) (EAR8M10x), EC 1.3.1.9
   8-methyl-trans-dec-2-enoyl-ACP + H+ + NADH -> 8-methyl-decanoyl-ACP + NAD+  (cytoplasm)
   Genes: H267_RS0105120

39. 8-methyl-decanoyl-ACPmalonyl-[acyl-carrier-protein] C-acyltransferase (decarboxylating) (3OAS8M10), EC 2.3.1.41
   8-methyl-decanoyl-ACP + H+ + Malonyl-[acyl-carrier protein] -> 10-methyl-3-oxo-dodecanoyl-ACP + acyl carrier protein + CO2  (cytoplasm)
   Genes: H267_RS0105085 and H267_RS0105465

40. 10-methyl-3-oxo-dodecanoyl-ACPNADP+ oxidoreductase (3OAR10M12), EC 1.1.1.100
   10-methyl-3-oxo-dodecanoyl-ACP + H+ + NADPH <-> 10-methyl-3-hydroxy-dodecanoyl-ACP + NADP+  (cytoplasm)
   Genes: H267_RS0105480 or H267_RS0101630

41. 10-methyl-3-hydroxy-dodecanoyl-ACP hydro-lyase (3HAD10M12), EC 4.2.1.59
   10-methyl-3-hydroxy-dodecanoyl-ACP -> 10-methyl-trans-dodec-2-enoyl-ACP + H2O  (cytoplasm)

42. 10-methyl-trans-dodec-2-enoyl-ACPNAD+ oxidoreductase (A-specific) (EAR10M12x), EC 1.3.1.9
   10-methyl-trans-dodec-2-enoyl-ACP + H+ + NADH -> 10-methyl-dodecanoyl-ACP + NAD+  (cytoplasm)
   Genes: H267_RS0105120

43. 10-methyl-dodecanoyl-ACPmalonyl-[acyl-carrier-protein] C-acyltransferase (decarboxylating) (3OAS10M12), EC 2.3.1.41
   10-methyl-dodecanoyl-ACP + H+ + Malonyl-[acyl-carrier protein] -> 12-methyl-3-oxo-tetra-decanoyl-ACP + acyl carrier protein + CO2  (cytoplasm)
   Genes: H267_RS0105465 and H267_RS0105085

44. 12-methyl-3-oxo-tetra-decanoyl-ACPNADP+ oxidoreductase (3OAR12M14), EC 1.1.1.100
   12-methyl-3-oxo-tetra-decanoyl-ACP + H+ + NADPH <-> 12-methyl-3-hydroxy-tetra-decanoyl-ACP + NADP+  (cytoplasm)
   Genes: H267_RS0105480 or H267_RS0101630

45. 12-methyl-3-hydroxy-tetra-decanoyl-ACP hydro-lyase (3HAD12M14), EC 4.2.1.59
   12-methyl-3-hydroxy-tetra-decanoyl-ACP -> 12-methyl-trans-tetra-dec-2-enoyl-ACP + H2O  (cytoplasm)

46. 12-methyl-trans-tetra-dec-2-enoyl-ACPNAD+ oxidoreductase (A-specific) (EAR12M14x), EC 1.3.1.9
   12-methyl-trans-tetra-dec-2-enoyl-ACP + H+ + NADH -> 12-methyl-tetra-decanoyl-ACP + NAD+  (cytoplasm)
   Genes: H267_RS0105120

47. 12-methyl-tetra-decanoyl-ACPmalonyl-[acyl-carrier-protein] C-acyltransferase (decarboxylating) (3OAS12M14), EC 2.3.1.41
   12-methyl-tetra-decanoyl-ACP + H+ + Malonyl-[acyl-carrier protein] -> 14-methyl-3-oxo-hexa-decanoyl-ACP + acyl carrier protein + CO2  (cytoplasm)
   Genes: H267_RS0105465 and H267_RS0105085

48. 14-methyl-3-oxo-hexa-decanoyl-ACPNADP+ oxidoreductase (3OAR14M16), EC 1.1.1.100
   14-methyl-3-oxo-hexa-decanoyl-ACP + H+ + NADPH <-> 14-methyl-3-hydroxy-hexa-decanoyl-ACP + NADP+  (cytoplasm)
   Genes: H267_RS0105480 or H267_RS0101630

49. 14-methyl-3-hydroxy-hexa-decanoyl-ACP hydro-lyase (3HAD14M16), EC 4.2.1.59
   14-methyl-3-hydroxy-hexa-decanoyl-ACP -> 14-methyl-trans-hexa-dec-2-enoyl-ACP + H2O  (cytoplasm)

50. 14-methyl-trans-hexa-dec-2-enoyl-ACPNAD+ oxidoreductase (A-specific) (EAR14M16x), EC 1.3.1.9
   14-methyl-trans-hexa-dec-2-enoyl-ACP + H+ + NADH -> 14-methyl-hexa-decanoyl-ACP + NAD+  (cytoplasm)
   Genes: H267_RS0105120

51. 10-methyl-trans-undec-2-enoyl-ACPNAD+ oxidoreductase (A-specific) (EAR10M11x), EC 1.3.1.9
   10-methyl-trans-undec-2-enoyl-ACP + H+ + NADH -> 10-methyl-undecanoyl-ACP + NAD+  (cytoplasm)
   Genes: H267_RS0105120

52. 10-methyl-undecanoyl-ACPmalonyl-[acyl-carrier-protein] C-acyltransferase (decarboxylating) (3OAS10M11), EC 2.3.1.41
   10-methyl-undecanoyl-ACP + H+ + Malonyl-[acyl-carrier protein] -> 12-methyl-3-oxo-tridecanoyl-ACP + acyl carrier protein + CO2  (cytoplasm)
   Genes: H267_RS0105465 and H267_RS0105085

53. 12-methyl-3-oxo-tridecanoyl-ACPNADP+ oxidoreductase (3OAR12M13), EC 1.1.1.100
   12-methyl-3-oxo-tridecanoyl-ACP + H+ + NADPH <-> 12-methyl-3-hydroxy-tridecanoyl-ACP + NADP+  (cytoplasm)
   Genes: H267_RS0105480 or H267_RS0101630

54. 12-methyl-trans-tridec-2-enoyl-ACPNAD+ oxidoreductase (A-specific) (EAR12M13x), EC 1.3.1.9
   12-methyl-trans-tridec-2-enoyl-ACP + H+ + NADH -> 12-methyl-tridecanoyl-ACP + NAD+  (cytoplasm)
   Genes: H267_RS0105120

55. 12-methyl-tridecanoyl-ACPmalonyl-[acyl-carrier-protein] C-acyltransferase (decarboxylating) (3OAS12M13), EC 2.3.1.41
   12-methyl-tridecanoyl-ACP + H+ + Malonyl-[acyl-carrier protein] -> 14-methyl-3-oxo-pentadecanoyl-ACP + acyl carrier protein + CO2  (cytoplasm)
   Genes: H267_RS0105465 and H267_RS0105085

56. 14-methyl-3-oxo-pentadecanoyl-ACPNADP+ oxidoreductase (3OAR14M15), EC 1.1.1.100
   14-methyl-3-oxo-pentadecanoyl-ACP + H+ + NADPH <-> 14-methyl-3-hydroxy-pentadecanoyl-ACP + NADP+  (cytoplasm)
   Genes: H267_RS0105480 or H267_RS0101630

57. 14-methyl-trans-pentadec-2-enoyl-ACPNAD+ oxidoreductase (A-specific) (EAR14M15x), EC 1.3.1.9
   14-methyl-trans-pentadec-2-enoyl-ACP + H+ + NADH -> 14-methyl-pentadecanoyl-ACP + NAD+  (cytoplasm)
   Genes: H267_RS0105120

58. 4-methyl-trans-pent-2-enoyl-ACPNAD+ oxidoreductase (A-specific) (EAR4M5x), EC 1.3.1.9
   4-methyl-trans-pent-2-enoyl-ACP + H+ + NADH -> 4-methyl-pentanoyl-ACP + NAD+  (cytoplasm)
   Genes: H267_RS0105120

59. 4-methyl-pentanoyl-ACPmalonyl-[acyl-carrier-protein] C-acyltransferase (decarboxylating) (3OAS4M5), EC 2.3.1.41
   4-methyl-pentanoyl-ACP + H+ + Malonyl-[acyl-carrier protein] -> 6-methyl-3-oxo-heptanoyl-ACP + acyl carrier protein + CO2  (cytoplasm)
   Genes: H267_RS0105465 and H267_RS0105085

60. 6-methyl-3-oxo-heptanoyl-ACPNADP+ oxidoreductase (3OAR6M7), EC 1.1.1.100
   6-methyl-3-oxo-heptanoyl-ACP + H+ + NADPH <-> 6-methyl-3-hydroxy-heptanoyl-ACP + NADP+  (cytoplasm)
   Genes: H267_RS0101630 or H267_RS0105480

61. 6-methyl-trans-hept-2-enoyl-ACPNAD+ oxidoreductase (A-specific) (EAR6M7x), EC 1.3.1.9
   6-methyl-trans-hept-2-enoyl-ACP + H+ + NADH -> 6-methyl-heptanoyl-ACP + NAD+  (cytoplasm)
   Genes: H267_RS0105120

62. 6-methyl-heptanoyl-ACPmalonyl-[acyl-carrier-protein] C-acyltransferase (decarboxylating) (3OAS6M7), EC 2.3.1.41
   6-methyl-heptanoyl-ACP + H+ + Malonyl-[acyl-carrier protein] -> 8-methyl-3-oxo-nonanoyl-ACP + acyl carrier protein + CO2  (cytoplasm)
   Genes: H267_RS0105465 and H267_RS0105085

63. 8-methyl-3-oxo-nonanoyl-ACPNADP+ oxidoreductase (3OAR8M9), EC 1.1.1.100
   8-methyl-3-oxo-nonanoyl-ACP + H+ + NADPH <-> 8-methyl-3-hydroxy-nonanoyl-ACP + NADP+  (cytoplasm)
   Genes: H267_RS0101630 or H267_RS0105480

64. 8-methyl-trans-non-2-enoyl-ACPNAD+ oxidoreductase (A-specific) (EAR8M9x), EC 1.3.1.9
   8-methyl-trans-non-2-enoyl-ACP + H+ + NADH -> 8-methyl-nonanoyl-ACP + NAD+  (cytoplasm)
   Genes: H267_RS0105120

65. 8-methyl-nonanoyl-ACPmalonyl-[acyl-carrier-protein] C-acyltransferase (decarboxylating) (3OAS8M9), EC 2.3.1.41
   8-methyl-nonanoyl-ACP + H+ + Malonyl-[acyl-carrier protein] -> 10-methyl-3-oxo-undecanoyl-ACP + acyl carrier protein + CO2  (cytoplasm)
   Genes: H267_RS0105085 and H267_RS0105465

66. 10-methyl-3-oxo-undecanoyl-ACPNADP+ oxidoreductase (3OAR10M11), EC 1.1.1.100
   10-methyl-3-oxo-undecanoyl-ACP + H+ + NADPH <-> 10-methyl-3-hydroxy-undecanoyl-ACP + NADP+  (cytoplasm)
   Genes: H267_RS0101630 or H267_RS0105480

67. beta-ketoacyl-ACP synthase (KAS14), EC 2.3.1.41
   Acetyl-ACP + H+ + Malonyl-[acyl-carrier protein] -> acyl carrier protein + Acetoacetyl-ACP + CO2  (cytoplasm)
   Genes: H267_RS0105465 and H267_RS0105085

68. 3-oxoacyl-[acyl-carrier-protein] reductase (n-C4:0) (3OAR40), EC 1.1.1.100
   Acetoacetyl-ACP + H+ + NADPH <-> (3R)-3-Hydroxyacyl-[acyl-carrier protein] + NADP+  (cytoplasm)
   Genes: H267_RS0105480 or H267_RS0101630 or WP_024117113.1

69. 3-hydroxyacyl-[acyl-carrier-protein] dehydratase (n-C4:0) (3HAD40), EC 4.2.1.59
   (3R)-3-Hydroxyacyl-[acyl-carrier protein] -> But-2-enoyl-[acyl-carrier protein] + H2O  (cytoplasm)

70. enoyl-[acyl-carrier-protein] reductase (NADH) (n-C4:0) (EAR40x), EC 1.3.1.9
   But-2-enoyl-[acyl-carrier protein] + H+ + NADH -> Butyryl-ACP (n-C4:0ACP) + NAD+  (cytoplasm)
   Genes: H267_RS0105120

71. 3-oxoacyl-[acyl-carrier-protein] synthase (n-C6:0) (3OAS60), EC 2.3.1.41
   Butyryl-ACP (n-C4:0ACP) + H+ + Malonyl-[acyl-carrier protein] -> 3-Oxohexanoyl-[acyl-carrier protein] + acyl carrier protein + CO2  (cytoplasm)
   Genes: H267_RS0105085 and H267_RS0105465

72. 3-oxoacyl-[acyl-carrier-protein] reductase (n-C6:0) (3OAR60), EC 1.1.1.100
   3-Oxohexanoyl-[acyl-carrier protein] + H+ + NADPH <-> (R)-3-Hydroxyhexanoyl-[acyl-carrier protein] + NADP+  (cytoplasm)
   Genes: H267_RS0105480 or H267_RS0101630 or WP_024117113.1

73. 3-hydroxyacyl-[acyl-carrier-protein] dehydratase (n-C6:0) (3HAD60), EC 4.2.1.59
   (R)-3-Hydroxyhexanoyl-[acyl-carrier protein] -> H2O + trans-Hex-2-enoyl-[acyl-carrier protein]  (cytoplasm)

74. enoyl-[acyl-carrier-protein] reductase (NADH) (n-C6:0) (EAR60x), EC 1.3.1.9
   H+ + NADH + trans-Hex-2-enoyl-[acyl-carrier protein] -> Hexanoyl-ACP (n-C6:0ACP) + NAD+  (cytoplasm)
   Genes: H267_RS0105120

75. 3-oxoacyl-[acyl-carrier-protein] synthase (n-C8:0) (3OAS80), EC 2.3.1.41
   H+ + Hexanoyl-ACP (n-C6:0ACP) + Malonyl-[acyl-carrier protein] -> 3-Oxooctanoyl-[acyl-carrier protein] + acyl carrier protein + CO2  (cytoplasm)
   Genes: H267_RS0105465 and H267_RS0105085

76. 3-oxoacyl-[acyl-carrier-protein] reductase (n-C8:0) (3OAR80), EC 1.1.1.100
   3-Oxooctanoyl-[acyl-carrier protein] + H+ + NADPH <-> (R)-3-Hydroxyoctanoyl-[acyl-carrier protein] + NADP+  (cytoplasm)
   Genes: H267_RS0101630 or H267_RS0105480 or WP_024117113.1

77. 3-hydroxyacyl-[acyl-carrier-protein] dehydratase (n-C8:0) (3HAD80), EC 4.2.1.59
   (R)-3-Hydroxyoctanoyl-[acyl-carrier protein] -> H2O + trans-Oct-2-enoyl-[acyl-carrier protein]  (cytoplasm)

78. enoyl-[acyl-carrier-protein] reductase (NADH) (n-C8:0) (EAR80x), EC 1.3.1.9
   H+ + NADH + trans-Oct-2-enoyl-[acyl-carrier protein] -> NAD+ + Octanoyl-ACP (n-C8:0ACP)  (cytoplasm)
   Genes: H267_RS0105120

79. 3-oxoacyl-[acyl-carrier-protein] synthase (n-C10:0) (3OAS100), EC 2.3.1.41
   H+ + Malonyl-[acyl-carrier protein] + Octanoyl-ACP (n-C8:0ACP) -> 3-Oxodecanoyl-[acyl-carrier protein] + acyl carrier protein + CO2  (cytoplasm)
   Genes: H267_RS0105085 and H267_RS0105465

80. 3-oxoacyl-[acyl-carrier-protein] reductase (n-C10:0) (3OAR100), EC 1.1.1.100
   3-Oxodecanoyl-[acyl-carrier protein] + H+ + NADPH <-> (R)-3-Hydroxydecanoyl-[acyl-carrier protein] + NADP+  (cytoplasm)
   Genes: H267_RS0105480 or H267_RS0101630 or WP_024117113.1

81. 3-hydroxyacyl-[acyl-carrier-protein] dehydratase (n-C10:0) (3HAD100), EC 4.2.1.59
   (R)-3-Hydroxydecanoyl-[acyl-carrier protein] -> H2O + trans-Dec-2-enoyl-[acyl-carrier protein]  (cytoplasm)

82. enoyl-[acyl-carrier-protein] reductase (NADH) (n-C10:0) (EAR100x), EC 1.3.1.9
   H+ + NADH + trans-Dec-2-enoyl-[acyl-carrier protein] -> Decanoyl-ACP (n-C10:0ACP) + NAD+  (cytoplasm)
   Genes: H267_RS0105120

83. 3-oxoacyl-[acyl-carrier-protein] synthase (n-C12:0) (3OAS120), EC 2.3.1.41
   Decanoyl-ACP (n-C10:0ACP) + H+ + Malonyl-[acyl-carrier protein] -> 3-Oxododecanoyl-[acyl-carrier protein] + acyl carrier protein + CO2  (cytoplasm)
   Genes: H267_RS0105465 and H267_RS0105085

84. 3-oxoacyl-[acyl-carrier-protein] reductase (n-C12:0) (3OAR120), EC 1.1.1.100
   3-Oxododecanoyl-[acyl-carrier protein] + H+ + NADPH <-> (R)-3-Hydroxydodecanoyl-[acyl-carrier protein] + NADP+  (cytoplasm)
   Genes: H267_RS0101630 or H267_RS0105480 or WP_024117113.1

85. 3-hydroxyacyl-[acyl-carrier-protein] dehydratase (n-C12:0) (3HAD120), EC 4.2.1.59
   (R)-3-Hydroxydodecanoyl-[acyl-carrier protein] -> H2O + trans-Dodec-2-enoyl-[acyl-carrier protein]  (cytoplasm)

86. enoyl-[acyl-carrier-protein] reductase (NADH) (n-C12:0) (EAR120x), EC 1.3.1.9
   H+ + NADH + trans-Dodec-2-enoyl-[acyl-carrier protein] -> Dodecanoyl-ACP (n-C12:0ACP) + NAD+  (cytoplasm)
   Genes: H267_RS0105120

87. 3-oxoacyl-[acyl-carrier-protein] synthase (n-C14:0) (3OAS140), EC 2.3.1.41
   Dodecanoyl-ACP (n-C12:0ACP) + H+ + Malonyl-[acyl-carrier protein] -> 3-Oxotetradecanoyl-[acyl-carrier protein] + acyl carrier protein + CO2  (cytoplasm)
   Genes: H267_RS0105085 and H267_RS0105465

88. 3-oxoacyl-[acyl-carrier-protein] reductase (n-C14:0) (3OAR140), EC 1.1.1.100
   3-Oxotetradecanoyl-[acyl-carrier protein] + H+ + NADPH <-> (R)-3-Hydroxytetradecanoyl-[acyl-carrier protein] + NADP+  (cytoplasm)
   Genes: H267_RS0105480 or H267_RS0101630 or WP_024117113.1

89. 3-hydroxyacyl-[acyl-carrier-protein] dehydratase (n-C14:0) (3HAD140), EC 4.2.1.59
   (R)-3-Hydroxytetradecanoyl-[acyl-carrier protein] -> H2O + trans-Tetradec-2-enoyl-[acyl-carrier protein]  (cytoplasm)

90. enoyl-[acyl-carrier-protein] reductase (NADH) (n-C14:0) (EAR140x), EC 1.3.1.9
   H+ + NADH + trans-Tetradec-2-enoyl-[acyl-carrier protein] -> Myristoyl-ACP (n-C14:0ACP) + NAD+  (cytoplasm)
   Genes: H267_RS0105120

91. 3-oxoacyl-[acyl-carrier-protein] synthase (n-C16:0) (3OAS160), EC 2.3.1.41
   H+ + Malonyl-[acyl-carrier protein] + Myristoyl-ACP (n-C14:0ACP) -> 3-Oxohexadecanoyl-[acyl-carrier protein] + acyl carrier protein + CO2  (cytoplasm)
   Genes: H267_RS0105465 and H267_RS0105085

92. 3-oxoacyl-[acyl-carrier-protein] reductase (n-C16:0) (3OAR160), EC 1.1.1.100
   3-Oxohexadecanoyl-[acyl-carrier protein] + H+ + NADPH <-> R-3-hydroxypalmitoyl-[acyl-carrier protein] + NADP+  (cytoplasm)
   Genes: H267_RS0101630 or H267_RS0105480 or WP_024117113.1

93. 3-hydroxyacyl-[acyl-carrier-protein] dehydratase (n-C16:0) (3HAD160), EC 4.2.1.59
   R-3-hydroxypalmitoyl-[acyl-carrier protein] -> H2O + trans-Hexadec-2-enoyl-[acyl-carrier protein]  (cytoplasm)

94. enoyl-[acyl-carrier-protein] reductase (NADH) (n-C16:0) (EAR160x), EC 1.3.1.9
   H+ + NADH + trans-Hexadec-2-enoyl-[acyl-carrier protein] -> NAD+ + Palmitoyl-ACP (n-C16:0ACP)  (cytoplasm)
   Genes: H267_RS0105120

95. 3-oxoacyl-[acyl-carrier-protein] synthase (n-C18:0) (3OAS180), EC 2.3.1.41
   H+ + Malonyl-[acyl-carrier protein] + Palmitoyl-ACP (n-C16:0ACP) -> 3-Oxooctadecanoyl-[acyl-carrier protein] + acyl carrier protein + CO2  (cytoplasm)
   Genes: H267_RS0105465 and H267_RS0105085

96. 3-oxoacyl-[acyl-carrier-protein] reductase (n-C18:0) (3OAR180), EC 1.1.1.100
   3-Oxooctadecanoyl-[acyl-carrier protein] + H+ + NADPH <-> (R)-3-Hydroxyoctadecanoyl-[acyl-carrier protein] + NADP+  (cytoplasm)
   Genes: H267_RS0101630 or H267_RS0105480

97. 3-hydroxyacyl-[acyl-carrier-protein] dehydratase (n-C18:0) (3HAD180), EC 4.2.1.59
   (R)-3-Hydroxyoctadecanoyl-[acyl-carrier protein] -> H2O + trans-octadec-2-enoyl-[acyl-carrier protein]  (cytoplasm)

98. enoyl-[acyl-carrier-protein] reductase (NADH) (n-C18:0) (EAR180x), EC 1.3.1.9
   H+ + NADH + trans-octadec-2-enoyl-[acyl-carrier protein] -> NAD+ + Octadecanoyl-ACP (n-C18:0ACP)  (cytoplasm)
   Genes: H267_RS0105120

99. Fatty Acid Synthase Polyunsaturated Fatty Acid Biosynthesis (r1314), EC 2.3.1.85
   3-Oxostearoyl-ACP + H+ + NADPH -> 3-Hydroxystearoyl-ACP + NADP+  (cytoplasm)
   Genes: WP_024117113.1

Genes: H267_RS0105480, H267_RS0101630, WP_024117113.1, H267_RS0105085, H267_RS0105465, H267_RS0105120